iMC1010v2 (hscotthinton/COBRA-Matlab_Metabolic_Modeling_Course): Alternate Carbon Metabolism
Organism: Escherichia coli str. K-12 substr. MG1655
130 reactions and 128 genes.

reaction | equation | compartment | EC | gene rule | PMID
2-dehydro-D-gluconate reductase (NADH) | 2-Dehydro-D-gluconate + H+ + NADH → D-Gluconate + NAD+ | cytosol | - | ghrB | 9811658
5-dehydro-D-gluconate reductase | 5-Dehydro-D-gluconate + H+ + NADPH ⇌ D-Gluconate + NADP+ | cytosol | 1.1.1.69 | idnO | 9658018
gluconokinase | ATP + D-Gluconate → 6-Phospho-D-gluconate + ADP + H+ | cytosol | 2.7.1.12 | (idnK) or (gntK) | -
2-dehydro-D-gluconate reductase (NADPH) | 2-Dehydro-D-gluconate + H+ + NADPH → D-Gluconate + NADP+ | cytosol | 1.1.1.215 | ghrB | 9811658
3-hydroxycinnamate hydroxylase | 3-hydroxycinnamic acid + H+ + NADH + O2 → 2,3-dihydroxicinnamic acid + H2O + NAD+ | cytosol | 1.14.13.127 | mhpA | 9603882
2,3-dihydroxycinnamate 1,2-dioxygenase | 2,3-dihydroxicinnamic acid + O2 → 2-hydroxy-6-ketononatrienedioate | cytosol | 1.13.11.16 | mhpB | 9603882
2-hydroxy-6-ketononotrienedioate hydrolase | H2O + 2-hydroxy-6-ketononatrienedioate → Fumarate + 2 H+ + 2-Oxopent-4-enoate | cytosol | 3.7.1.14 | mhpC | 9603882, 9098055
2-oxopent-4-enoate hydratase | H2O + 2-Oxopent-4-enoate → 4-Hydroxy-2-oxopentanoate | cytosol | 4.2.1.80 | mhpD | 9098055
4-hydroxy-2-oxopentanoate aldolase | 4-Hydroxy-2-oxopentanoate → Acetaldehyde + Pyruvate | cytosol | 4.1.2, 4.1.2.n4, 4.1.3.39 | mhpE | 9098055
acetaldehyde dehydrogenase (acetylating) | Acetaldehyde + CoA + NAD+ → Acetyl-CoA + H+ + NADH | cytosol | 1.2.1.10 | mhpF | -
acetyl-CoA:acetoacetyl-CoA transferase | Acetoacetate + Acetyl-CoA → Acetoacetyl-CoA + Acetate | cytosol | 2.8.3.8, 2.8.3.9 | atoA and atoD | -
Acetyl-CoA:butyrate-CoA transferase | Acetyl-CoA + Butyrate (n-C4:0) → Acetate + Butanoyl-CoA | cytosol | 2.8.3.8 | atoA and atoD | -
fatty acid oxidation (Butanoyl-CoA ) | Butanoyl-CoA + FAD + H2O + NAD+ → Acetoacetyl-CoA + FADH2 + H+ + NADH | cytosol | - | (fadE) and (fadB) | -
aldehyde dehydrogenase (acetaldehyde, NAD) | Acetaldehyde + H2O + NAD+ → Acetate + 2 H+ + NADH | cytosol | 1.2.1.3 | puuC | -
2-dehydro-3-deoxy-6-phosphogalactonate aldolase | 2-Dehydro-3-deoxy-D-galactonate 6-phosphate ⇌ Glyceraldehyde 3-phosphate + Pyruvate | cytosol | 4.1.2.21 | b3692 | -
Tagatose-bisphosphate aldolase | D-Tagatose 1,6-biphosphate ⇌ Dihydroxyacetone phosphate + Glyceraldehyde 3-phosphate | cytosol | 4.1.2.40 | (kbaY and kbaZ) or (gatY and gatZ) | -
L-fuculose 1-phosphate aldolase | L-Fuculose 1-phosphate ⇌ Dihydroxyacetone phosphate + L-Lactaldehyde | cytosol | 4.1.2.17 | (fucA) or (ygbL) | -
glycerol-3-phosphate dehydrogenase (NADP) | Glycerol 3-phosphate + NADP+ ⇌ Dihydroxyacetone phosphate + H+ + NADPH | cytosol | 1.1.1.94 | gpsA | -
Rhamnulose-1-phosphate aldolase | L-Rhamnulose 1-phosphate ⇌ Dihydroxyacetone phosphate + L-Lactaldehyde | cytosol | 4.1.2.19 | rhaD | -
lactaldehyde dehydrogenase | H2O + L-Lactaldehyde + NAD+ ⇌ 2 H+ + L-Lactate + NADH | cytosol | 1.2.1.21 | (puuC) or (aldA) or (frmA) or (aldB) | -
lactaldehyde dehydrogenase | H2O + L-Lactaldehyde + NAD+ → 2 H+ + L-Lactate + NADH | cytosol | 1.2.1.21 | adhE | -
lacaldehyde reductase (S-propane-1,2-diol forming) | H+ + L-Lactaldehyde + NADH ⇌ (S)-Propane-1,2-diol + NAD+ | cytosol | 1.1.1.77 | fucO | -
methylisocitrate lyase | methylisocitrate ⇌ Pyruvate + Succinate | cytosol | 4.1.3.30 | prpB | 9325432
Propanoyl-CoA: succinate CoA-transferase | Propanoyl-CoA + Succinate → Propionate (n-C3:0) + Succinyl-CoA | cytosol | 2.8.3.1 | scpC | 10769117
acetate-CoA ligase (ADP-forming) | ATP + CoA + Propionate (n-C3:0) → ADP + Phosphate + Propanoyl-CoA | cytosol | 6.2.1.13 | prpE | 9325432
2-methylcitrate synthase | H2O + Oxaloacetate + Propanoyl-CoA → 2-Methylcitrate + CoA + H+ | cytosol | 4.1.3.31 | prpC | 9325432
2-methylcitrate dehydratase | 2-Methylcitrate → cis-2-Methylaconitate + H2O | cytosol | 4.2.1.79 | prpD | 11782506
2-methylisocitrate dehydratase | cis-2-Methylaconitate + H2O → methylisocitrate | cytosol | 4.2.1.99 | (acnA) or (acnB) | 12473114
Phosphate acetyltransferase | Phosphate + Propanoyl-CoA → CoA + Propanoyl phosphate | cytosol | 2.3.1.222, 2.3.1.8 | pta | 9484901
Propionate kinase | ADP + Propanoyl phosphate ⇌ ATP + Propionate (n-C3:0) | cytosol | 2.7.2.1 | tdcD | 9484901
Methylmalonyl-CoA mutase | Succinyl-CoA → (R)-Methylmalonyl-CoA | cytosol | 5.4.99.2 | scpA | 10769117
methylmalonyl-CoA epimerase | (R)-Methylmalonyl-CoA ⇌ (S)-Methylmalonyl-CoA | cytosol | 5.1.99.1 | - | -
Methylmalonyl-CoA decarboxylase | H+ + (S)-Methylmalonyl-CoA → CO2 + Propanoyl-CoA | cytosol | 4.1.1.41 | scpB | 10769117
3-(3-hydroxy-phenyl)propionate hydroxylase | 3-(3-hydroxy-phenyl)propionate + H+ + NADH + O2 → 3-(2,3-Dihydroxyphenyl)propanoate + H2O + NAD+ | cytosol | 1.14.13.127 | mhpA | 9603882
2,3-dihydroxypheylpropionate 1,2-dioxygenase | 3-(2,3-Dihydroxyphenyl)propanoate + O2 → 2-Hydroxy-6-oxonona-2,4-diene-1,9-dioate | cytosol | 1.13.11.16 | mhpB | 9603882, 8399388
2-hydroxy-6-ketonona-2,4-dienedioic acid hydrolase | H2O + 2-Hydroxy-6-oxonona-2,4-diene-1,9-dioate → 2 H+ + 2-Oxopent-4-enoate + Succinate | cytosol | 3.7.1.14 | mhpC | 9603882, 9098055
arabinose-5-phosphate isomerase | D-Ribulose 5-phosphate ⇌ D-Arabinose 5-phosphate | cytosol | 5.3.1.13 | - | -
Arbutin 6-phosphate glucohydrolase | Arbutin 6-phosphate + H2O → D-Glucose 6-phosphate + Hydroquinone | cytosol | 3.2.1.86 | bglA | 4576407
phosphoglucomutase | D-Glucose 1-phosphate ⇌ D-Glucose 6-phosphate | cytosol | 5.4.2.2 | (pgm) or (yqaB) | -
alpha,alpha-trehalose-phosphate synthase (UDP-forming) | D-Glucose 6-phosphate + UDPglucose → H+ + alpha,alpha'-Trehalose 6-phosphate + UDP | cytosol | 2.4.1.15 | otsA | 8892826, 3131312, 8045430
trehalose-6-phosphate hydrolase | H2O + alpha,alpha'-Trehalose 6-phosphate → D-Glucose 6-phosphate + D-Glucose | cytosol | 3.2.1.93 | treC | -
trehalose-phosphatase | H2O + alpha,alpha'-Trehalose 6-phosphate → Phosphate + Trehalose | cytosol | 3.1.3.12 | otsB | 8892826, 8045430
alpha,alpha-trehalase | H2O + Trehalose → 2 D-Glucose | cytosol | 3.2.1.28 | treF | 8892826
N-Acetylneuraminate lyase | N-Acetylneuraminate → N-Acetyl-D-mannosamine + Pyruvate | cytosol | 4.1.3.3 | nanA | -
N-acetylglucosamine-6-phosphate deacetylase | N-Acetyl-D-glucosamine 6-phosphate + H2O → Acetate + D-Glucosamine 6-phosphate | cytosol | 3.5.1.25 | nagA | -
glucosamine-6-phosphate deaminase | D-Glucosamine 6-phosphate + H2O → D-Fructose 6-phosphate + Ammonium | cytosol | 3.5.99.6 | nagB | -
mannitol-1-phosphate 5-dehydrogenase | D-Mannitol 1-phosphate + NAD+ ⇌ D-Fructose 6-phosphate + H+ + NADH | cytosol | 1.1.1.17 | mtlD | -
mannose-6-phosphate isomerase | D-Mannose 6-phosphate ⇌ D-Fructose 6-phosphate | cytosol | 5.3.1.8 | manA | -
sorbitol-6-phosphate dehydrogenase | NAD+ + D-Sorbitol 6-phosphate ⇌ D-Fructose 6-phosphate + H+ + NADH | cytosol | 1.1.1.140 | srlD | -
alcohol dehydrogenase (glycerol) | D-Glyceraldehyde + H+ + NADH ⇌ Glycerol + NAD+ | cytosol | 1.1.1.1 | frmA | -
Glycerol dehydrogenase | Glycerol + NAD+ → Dihydroxyacetone + H+ + NADH | cytosol | 1.1.1.6 | gldA | 8132480
Dihydroxyacetone phosphotransferase | Dihydroxyacetone + Phosphoenolpyruvate → Dihydroxyacetone phosphate + Pyruvate | cytosol | 2.7.1.121 | (ptsH) and (dhaK) and (dhaL) and (ptsI) and (dhaM) | 11021910, 11350937
glycerol kinase | ATP + Glycerol → ADP + Glycerol 3-phosphate + H+ | cytosol | 2.7.1.30 | glpK | -
altronate hydrolase | D-Altronate → 2-Dehydro-3-deoxy-D-gluconate + H2O | cytosol | 4.2.1.7 | uxaA | -
2-dehydro-3-deoxygluconokinase | 2-Dehydro-3-deoxy-D-gluconate + ATP → 2-Dehydro-3-deoxy-D-gluconate 6-phosphate + ADP + H+ | cytosol | 2.7.1.45 | kdgK | -
L-arabinose isomerase | L-Arabinose ⇌ L-Ribulose | cytosol | 5.3.1.4 | araA | -
L-ribulokinase (L-ribulose) | ATP + L-Ribulose → ADP + H+ + L-Ribulose 5-phosphate | cytosol | 2.7.1.16 | araB | -
L-ribulose-phosphate 4-epimerase | L-Ribulose 5-phosphate ⇌ D-Xylulose 5-phosphate | cytosol | 5.1.3.4 | (araD) or (sgbE) or (ulaF) | 11741871
Cinnamate dioxygenase | trans-Cinnamate + H+ + NADH + O2 → cis-3-(3-carboxyethenyl)-3,5-cyclohexadiene-1,2-diol + NAD+ | cytosol | 1.14.12.19 | hcaD and hcaF and hcaE and hcaC | 9603882
2,3-dihydroxycinnamate dehydrogenase | cis-3-(3-carboxyethenyl)-3,5-cyclohexadiene-1,2-diol + NAD+ → 2,3-dihydroxicinnamic acid + H+ + NADH | cytosol | 1.3.1.87 | hcaB | 9603882
2,5-diketo-D-gluconate reductase | 2,5-diketo-D-gluconate + H+ + NADPH → 2-Dehydro-L-gulonate + NADP+ | cytosol | - | (dkgB) or (dkgA) | 10427017
2-dehydro-L-gulonate reductase (NADH) | 2-Dehydro-L-gulonate + H+ + NADH → L-Idonate + NAD+ | cytosol | - | ghrB | 9811658
L-idonate 5-dehydrogenase | 5-Dehydro-D-gluconate + H+ + NADH ⇌ L-Idonate + NAD+ | cytosol | 1.1.1.264, 1.1.1.366 | idnD | 9658018
2-dehydro-L-gulonate reductase (NADPH) | 2-Dehydro-L-gulonate + H+ + NADPH → L-Idonate + NADP+ | cytosol | - | ghrB | 9811658
2,5-diketo-D-gluconate reductase (NADH) | 2,5-diketo-D-gluconate + H+ + NADH → 5-Dehydro-D-gluconate + NAD+ | cytosol | - | ghrB | 9811658
L-indonate 5-dehydrogenase (NADP) | 5-Dehydro-D-gluconate + H+ + NADPH → L-Idonate + NADP+ | cytosol | 1.1.1.264 | idnD | 9658018
2,5-diketo-D-gluconate reductase (NADPH) | 2,5-diketo-D-gluconate + H+ + NADPH → 5-Dehydro-D-gluconate + NADP+ | cytosol | 1.1.1, 1.1.1.215 | ghrB | 9811658
2,3 dioxo-L-gulonate reductase | 2,3-Dioxo-L-gulonate + H+ + NADH → 3-Dehydro-L-gulonate + NAD+ | cytosol | 1.1.1.130 | yiaK | 11741871
L-fucose isomerase | L-Fucose ⇌ L-fuculose | cytosol | 5.3.1.25 | fucI | -
L-fuculokinase | ATP + L-fuculose → ADP + L-Fuculose 1-phosphate + H+ | cytosol | 2.7.1.51 | fucK | -
beta-fructofuranosidase | H2O + Sucrose 6-phosphate → D-Fructose + D-Glucose 6-phosphate | cytosol | 3.2.1.26 | - | -
xylose isomerase | D-Fructose → D-Glucose | cytosol | 5.3.1.5 | xylA | -
fructose-1-phosphate kinase | ATP + D-Fructose 1-phosphate → ADP + D-Fructose 1,6-bisphosphate + H+ | cytosol | 2.7.1.56 | fruK | -
galactarate dehydratase | D-Galactarate → 5-Dehydro-4-deoxy-D-glucarate + H2O | cytosol | 4.2.1.42 | garD | 9772162
5-dehydro-4-deoxyglucarate aldolase | 5-Dehydro-4-deoxy-D-glucarate → 2-Hydroxy-3-oxopropanoate + Pyruvate | cytosol | 4.1.2.20 | garL | 9772162
hydroxypyruvate isomerase | Hydroxypyruvate ⇌ 2-Hydroxy-3-oxopropanoate | cytosol | 5.3.1.22 | hyi | 10561547
galactonate dehydratase | D-Galactonate → 2-Dehydro-3-deoxy-D-galactonate + H2O | cytosol | 4.2.1.6 | b3692 | -
2-dehydro-3-deoxygalactonokinase | 2-Dehydro-3-deoxy-D-galactonate + ATP → 2-Dehydro-3-deoxy-D-galactonate 6-phosphate + ADP + H+ | cytosol | 2.7.1.58 | dgoK | -
a-galactosidase (melibiose) | H2O + Melibiose → D-Galactose + D-Glucose | cytosol | 3.2.1.22 | melA | -
galactokinase | ATP + D-Galactose ⇌ ADP + alpha-D-Galactose 1-phosphate + H+ | cytosol | 2.7.1.6 | (galK) or (wcaK) | -
UDPglucose--hexose-1-phosphate uridylyltransferase | alpha-D-Galactose 1-phosphate + UDPglucose ⇌ D-Glucose 1-phosphate + UDPgalactose | cytosol | 2.7.7.12 | galT | -
UTP-glucose-1-phosphate uridylyltransferase | D-Glucose 1-phosphate + H+ + UTP ⇌ Diphosphate + UDPglucose | cytosol | 2.7.7.9 | galU | -
UDPglucose 4-epimerase | UDPglucose ⇌ UDPgalactose | cytosol | 5.1.3.2 | galE | -
Maltodextrin phosphorylase (maltopentaose) | Maltopentaose + Phosphate ⇌ D-Glucose 1-phosphate + Maltotetraose | cytosol | 2.4.1.1 | malP | 9529892
Maltodextrin phosphorylase (maltohexaose) | Maltohexaose + Phosphate ⇌ D-Glucose 1-phosphate + Maltopentaose | cytosol | 2.4.1.1 | malP | 9529892
Maltodextrin phosphorylase (maltoheptaose) | Maltoheptaose + Phosphate ⇌ D-Glucose 1-phosphate + Maltohexaose | cytosol | 2.4.1.1 | malP | 9529892
Amylomaltase (maltohexaose) | Maltose + Maltohexaose → D-Glucose + Maltoheptaose | cytosol | 2.4.1.25 | malQ | 9529892
Maltodextrin glucosidase (maltoheptaose) | H2O + Maltoheptaose → D-Glucose + Maltohexaose | cytosol | 3.2.1.20 | malZ | 9529892
Maltodextrin glucosidase (maltohexaose) | H2O + Maltohexaose → D-Glucose + Maltopentaose | cytosol | 3.2.1.20 | malZ | 9529892
Amylomaltase (maltopentaose) | Maltose + Maltopentaose → D-Glucose + Maltohexaose | cytosol | 2.4.1.25 | malQ | 9529892
Maltodextrin glucosidase (maltopentaose) | H2O + Maltopentaose → D-Glucose + Maltotetraose | cytosol | 3.2.1.20, 3.2.1.74 | malZ | 9529892
Amylomaltase (maltotetraose) | Maltose + Maltotetraose → D-Glucose + Maltopentaose | cytosol | 2.4.1.25 | malQ | 9529892
Maltodextrin glucosidase (maltotetraose) | H2O + Maltotetraose → D-Glucose + Maltotriose | cytosol | - | malZ | 9529892
Amylomaltase (maltotriose) | Maltose + Maltotriose → D-Glucose + Maltotetraose | cytosol | 2.4.1.25 | malQ | 9529892
Maltodextrin glucosidase (maltotriose) | H2O + Maltotriose → D-Glucose + Maltose | cytosol | 3.2.1.20 | malZ | 9529892
glucarate dehydratase | D-Glucarate → 5-Dehydro-4-deoxy-D-glucarate + H2O | cytosol | 4.2.1.40 | (gudD) or (gudX) | 9772162
Galactitol-1-phosphate dehydrogenase | Galactitol 1-phosphate + NAD+ ⇌ H+ + NADH + D-Tagatose 6-phosphate | cytosol | 1.1.1.251, 1.1.1. | gatD | -
Phosphofructokinase | ATP + D-Tagatose 6-phosphate → ADP + H+ + D-Tagatose 1,6-biphosphate | cytosol | 2.7.1.11 | (fruK) or (pfkB) or (kbaY and kbaZ) | -
glucuronate isomerase (D-glucuronate) | D-Glucuronate ⇌ D-Fructuronate | cytosol | 5.3.1.12 | uxaC | -
Mannonate oxidoreductase | D-Mannonate + NAD+ ⇌ D-Fructuronate + H+ + NADH | cytosol | 1.1.1.57 | uxuB | -
glucuronate isomerase (D-galacturonate) | D-Galacturonate ⇌ D-Tagaturonate | cytosol | 5.3.1.12 | uxaC | -
tagaturonate reductase | D-Altronate + NAD+ ⇌ H+ + NADH + D-Tagaturonate | cytosol | 1.1.1.58 | uxaB | -
Hydroxypyruvate reductase (NADH) | H+ + Hydroxypyruvate + NADH → (R)-Glycerate + NAD+ | cytosol | 1.1.1.26, 1.1.1.29, 1.1.1.81 | (ghrA) or (ghrB) | 11237876
Hydroxypyruvate reductase (NADPH) | H+ + Hydroxypyruvate + NADPH → (R)-Glycerate + NADP+ | cytosol | 1.1.1, 1.1.1.79, 1.1.1.81 | (ghrA) or (ghrB) | 11237876
3-keto-L-gulonate 6-phosphate decarboxylase | 3-keto-L-gulonate-6-phosphate + H+ → CO2 + L-Xylulose 5-phosphate | cytosol | 4.1.1.85 | (ulaD) or (sgbH) | 11741871
L-xylulose 5-phosphate 3-epimerase | L-Xylulose 5-phosphate → L-Ribulose 5-phosphate | cytosol | 5.-.-.-, 5.1.3.22 | ulaE | 11741871
b-galactosidase | H2O + Lactose → D-Galactose + D-Glucose | cytosol | 3.2.1.23 | (lacZ) or (bglX) | -
D-mannonate hydrolyase | D-Mannonate → 2-Dehydro-3-deoxy-D-gluconate + H2O | cytosol | 4.2.1.8 | uxuA | -
2-Oxobutanoate formate lyase | 2-Oxobutanoate + CoA → Formate + Propanoyl-CoA | cytosol | 2.3.1, 2.3.1.54 | (tdcE) or (pflA and pflB) | 9484901
Phenethylamine oxidase | H2O + O2 + Phenethylamine → Hydrogen peroxide + Ammonium + Phenylacetaldehyde | cytosol | 1.4.3.6 | tynA | 11729263
aldehyde dehydrogenase (phenylacetaldehyde, NAD) | H2O + NAD+ + Phenylacetaldehyde → 2 H+ + NADH + Phenylacetic acid | cytosol | 1.2.1.39 | feaB | 11729263, 9109378
phenylacetate-CoA ligase | ATP + CoA + Phenylacetic acid → AMP + Phenylacetyl-CoA + Diphosphate | cytosol | 6.2.1.30 | paaK | 11729263, 9748275
Phosphoglycolate phosphatase | 2-Phosphoglycolate + H2O → Glycolate + Phosphate | cytosol | 3.1.3.18 | gph | 11752253, 7603433
Glycolate oxidase | Glycolate + Ubiquinone-8 → Glyoxylate + Ubiquinol-8 | cytosol | - | glcD and b2978 | -
Glycolate oxidase | Glycolate + Menaquinone 8 → Glyoxylate + Menaquinol 8 | cytosol | - | glcD and b2978 | -
Glycolate oxidase | 2-Demethylmenaquinone 8 + Glycolate → 2-Demethylmenaquinol 8 + Glyoxylate | cytosol | - | glcD and b2978 | -
phosphomannomutase | D-Mannose 1-phosphate ⇌ D-Mannose 6-phosphate | cytosol | 5.4.2.8 | cpsG | -
phosphopentomutase | alpha-D-Ribose 1-phosphate ⇌ alpha-D-Ribose 5-phosphate | cytosol | 5.4.2.7 | (deoB) or (yhfW) | -
phosphopentomutase 2 (deoxyribose) | 2-Deoxy-D-ribose 1-phosphate ⇌ 2-Deoxy-D-ribose 5-phosphate | cytosol | 5.4.2.7 | deoB | -
deoxyribose-phosphate aldolase | 2-Deoxy-D-ribose 5-phosphate → Acetaldehyde + Glyceraldehyde 3-phosphate | cytosol | 4.1.2.4 | deoC | -
Phenylpropanoate Dioxygenase | H+ + NADH + O2 + Phenylpropanoate → cis-3-(3-carboxyethyl)-3,5-cyclohexadiene-1,2-diol + NAD+ | cytosol | 1.14.12.19 | hcaD and hcaF and hcaE and hcaC | 9603882
2,3-dihydroxyphenylpropionate dehydrogenase | cis-3-(3-carboxyethyl)-3,5-cyclohexadiene-1,2-diol + NAD+ → 3-(2,3-Dihydroxyphenyl)propanoate + H+ + NADH | cytosol | 1.3.1.87 | hcaB | 9603882
ribokinase | ATP + D-Ribose → ADP + H+ + alpha-D-Ribose 5-phosphate | cytosol | 2.7.1.15 | rbsK | -
L-rhamnose isomerase | L-Rhamnose ⇌ L-Rhamnulose | cytosol | 5.3.1.14 | rhaA | -
rhamnulokinase | ATP + L-Rhamnulose → ADP + H+ + L-Rhamnulose 1-phosphate | cytosol | 2.7.1.5 | rhaB | -
L(+)-tartrate dehydratase | L-tartrate → H2O + Oxaloacetate | cytosol | 4.2.1.32 | ttdB and ttdA | 8371115
Taurine dioxygenase | 2-Oxoglutarate + O2 + Taurine → Aminoacetaldehyde + CO2 + H+ + Sulfite + Succinate | cytosol | 1.14.11.17 | tauD | 10563813
alpha,alpha-trehalase | H2O + Trehalose → 2 D-Glucose | extracellular space | 3.2.1.28 | treA | 8892826
xylose isomerase | D-Xylose ⇌ D-Xylulose | cytosol | 5.3.1.5 | xylA | -
xylulokinase | ATP + D-Xylulose → ADP + H+ + D-Xylulose 5-phosphate | cytosol | 2.7.1.17 | xylB | -